Ribosome - Mycobacterium tuberculosis UT205
KEGG pathway mtd03010
Organism: Mycobacterium tuberculosis UT205 (Prokaryotes > Bacteria > Actinomycetota > Mycobacterium)
The steps and any description are KEGG's general ones. This genome's genes are matched to them by orthology.
Class: Genetic Information Processing > Translation

[Genes]
rpsA (UDA_1630): rpsA [K02945]
rpsB (UDA_2890c): rpsB [K02967]
rpsC (UDA_0707): rpsC [K02982]
rpsD (UDA_3458c): rpsD [K02986]
rpsE (UDA_0721): rpsE [K02988]
rpsF (UDA_0053): rpsF [K02990]
rpsG (UDA_0683): rpsG [K02992]
rpsH (UDA_0718): rpsH [K02994]
rpsI (UDA_3442c): rpsI [K02996]
rpsJ (UDA_0700): rpsJ [K02946]
rpsK (UDA_3459c): rpsK [K02948]
rpsL (UDA_0682): rpsL [K02950]
rpsM (UDA_3460c): rpsM [K02952]
rpsN1 (UDA_0717): rpsN1 [K02954]
rpsN2 (UDA_2056c): rpsN2 [K02954]
rpsO (UDA_2785c): rpsO [K02956]
rpsP (UDA_2909c): rpsP [K02959]
rpsQ (UDA_0710): rpsQ [K02961]
rpsR1 (UDA_0055): rpsR1 [K02963]
rpsR2 (UDA_2055c): rpsR2 [K02963]
rpsS (UDA_0705): rpsS [K02965]
rpsT (UDA_2412): rpsT [K02968]
rplA (UDA_0641): rplA [K02863]
rplB (UDA_0704): rplB [K02886]
rplC (UDA_0701): rplC [K02906]
rplD (UDA_0702): rplD [K02926]
rplE (UDA_0716): rplE [K02931]
rplF (UDA_0719): rplF [K02933]
rplL (UDA_0652): rplL [K02935]
rplI (UDA_0056): rplI [K02939]
rplJ (UDA_0651): rplJ [K02864]
rplK (UDA_0640): rplK [K02867]
rplM (UDA_3443c): rplM [K02871]
rplN (UDA_0714): rplN [K02874]
rplO (UDA_0723): rplO [K02876]
rplP (UDA_0708): rplP [K02878]
rplQ (UDA_3456c): rplQ [K02879]
rplR (UDA_0720): rplR [K02881]
rplS (UDA_2904c): rplS [K02884]
rplT (UDA_1643): rplT [K02887]
rplU (UDA_2442c): rplU [K02888]
rplV (UDA_0706): rplV [K02890]
rplW (UDA_0703): rplW [K02892]
rplX (UDA_0715): rplX [K02895]
rplY (UDA_1015c): rplY [K02897]
rpmA (UDA_2441c): rpmA [K02899]
rpmB1 (UDA_0105c): rpmB1 [K02902]
rpmB2 (UDA_2058c): rpmB2 [K02902]
rpmC (UDA_0709): rpmC [K02904]
rpmD (UDA_0722): rpmD [K02907]
rpmE (UDA_1298): rpmE [K02909]
rpmF (UDA_0979A): rpmF [K02911]
rpmG2 (UDA_0634B): rpmG2 [K02913]
rpmG1 (UDA_2057c): rpmG1 [K02913]
rpmH (UDA_3924c): rpmH [K02914]
rpmI (UDA_1642): rpmI [K02916]
rpmJ (UDA_3461c): rpmJ [K02919]
rrs (UDA_r01): ribosomal RNA 16S [K01977]
rrl (UDA_r02): ribosomal RNA 23S [K01980]
rrf (UDA_r03): ribosomal RNA 5S [K01985]
